cholesterol biosynthesis II (via 24,25-dihydrolanosterol) in an organism or community that the file does not name
Subsystem of BOM_ss5_draft (dr-richard-barker/Myco_tissue_RNAseq), a genome-scale metabolic model of an organism or community that the file does not name. It holds 3 reactions and 2 genes.
The model file names no subsystems; reactions are grouped by the subsystem or pathway that their identifiers have in BiGG, VMH, KEGG or MetaCyc, so a group may be only a fragment of its pathway.

1. RXN66-19, EC 1.1.1.270
   (4alpha,5alpha)-4-methylcholest-8-en-3-one + NADPH + H+ <=> (3beta,4alpha,5alpha)-4-methylcholest-8-en-3-ol + NADP  (cytosol)
   Genes: KAN1692529.1

2. RXN66-24, EC 1.1.1.270
   (5alpha)-cholest-8-en-3-one + NADPH + H+ <=> Zymostenol + NADP  (cytosol)
   Genes: KAN1692529.1

3. 24,25-dihydrolanosterol 14-demethylase, EC 1.14.14.154
   24,25-Dihydrolanosterol + 3 Red-NADPH-Hemoprotein-Reductases + 3 O2 => 3 Flavin + (3beta,5alpha)-4,4-dimethylcholesta-8,14-dien-3-ol + 4 H2O + Formate + 4 H+  (cytosol)
   Genes: KAN1685779.1